One subsystem of Path2Models BMID000000140953, a genome-scale metabolic model of Ralstonia solanacearum CFBP2957: 27 reactions and 30 genes.
The model assigns no subsystems; reactions are grouped by the KEGG pathway of their KEGG reaction, so a group may be only a fragment of its pathway. Arrows are two-way because the pipeline did not curate directions.

1. ATP:L-aspartate 4-phosphotransferase, EC 2.7.2.4
   ATP + L-aspartate(1-) <-> 4-phosphonato-L-aspartic acid(2-) + ADP  (intracellular)
   Genes: RCFBP_20262
   KEGG R00480

2. L-Aspartate-4-semialdehyde:NADP+ oxidoreductase (phosphorylating), EC 1.2.1.11
   H(+) + 4-phosphonato-L-aspartic acid(2-) + NADPH <-> L-aspartate 4-semialdehyde + NADP(+) + phosphate  (intracellular)
   Genes: RCFBP_11399
   KEGG R02291

3. L-Homoserine:NAD+ oxidoreductase, EC 1.1.1.3
   H(+) + NADH(2-) + L-aspartate 4-semialdehyde <-> L-homoserine zwitterion + NAD(+)  (intracellular)
   Genes: RCFBP_20099
   KEGG R01773

4. ATP:L-homoserine O-phosphotransferase, EC 2.7.1.39
   H(+) + O-phosphonato-L-homoserine(2-) + ADP <-> ATP + L-homoserine zwitterion  (intracellular)
   Genes: RCFBP_11159
   KEGG R01771

5. L-homoserine:NADP+ oxidoreductase, EC 1.1.1.3
   H(+) + L-aspartate 4-semialdehyde + NADPH <-> L-homoserine zwitterion + NADP(+)  (intracellular)
   Genes: RCFBP_20099
   KEGG R01775

6. D-Glycerate:NADP+ 2-oxidoreductase, EC 1.1.1.79, 1.1.1.81, 1.1.1.92
   H(+) + 3-hydroxypyruvate + NADPH <-> D-glycerate + NADP(+)  (intracellular)
   Genes: RCFBP_10195 or RCFBP_20996 or RCFBP_21231
   KEGG R01392

7. D-Glycerate:NAD+ 2-oxidoreductase, EC 1.1.1.26, 1.1.1.29, 1.1.1.79, 1.1.1.81
   H(+) + NADH(2-) + 3-hydroxypyruvate <-> D-glycerate + NAD(+)  (intracellular)
   Genes: RCFBP_10195 or RCFBP_20996 or RCFBP_21231
   KEGG R01388

8. 3-Phospho-D-glycerate:NAD+ 2-oxidoreductase, EC 1.1.1.95
   H(+) + NADH(2-) + 3-phospho-hydroxypyruvate <-> 3-phospho-D-glycerate + NAD(+)  (intracellular)
   Genes: RCFBP_21431
   KEGG R01513

9. 2-Phospho-D-glycerate 2,3-phosphomutase, EC 5.4.2.1, 5.4.2.4
   3-phospho-D-glycerate <-> 2-phospho-D-glycerate  (intracellular)
   Genes: RCFBP_11369 or RCFBP_20983 or RCFBP_21134
   KEGG R01518

10. dihydrolipoylprotein:NAD+ oxidoreductase, EC 1.8.1.4
   H(+) + NADH(2-) + lipoylprotein <-> dihydrolipoylprotein + NAD(+)  (intracellular)
   Genes: RCFBP_11609 or RCFBP_20156
   KEGG R03815

11. S-aminomethyldihydrolipoylprotein:(6S)-tetrahydrofolate aminomethyltransferase (ammonia-forming), EC 2.1.2.10
   NH4(+) + dihydrolipoylprotein + (6R)-5,10-methylenetetrahydrofolate <-> (6S)-5,6,7,8-tetrahydrofolate + S(8)-aminomethyldihydrolipoylprotein  (intracellular)
   Genes: RCFBP_10183 or RCFBP_20684
   KEGG R04125

12. glycine:lipoylprotein oxidoreductase (decarboxylating and acceptor-aminomethylating), EC 1.4.4.2
   CO(2) + S(8)-aminomethyldihydrolipoylprotein <-> glycine + lipoylprotein  (intracellular)
   Genes: RCFBP_10181
   KEGG R03425

13. L-Allothreonine acetaldehyde-lyase, EC 4.1.2.48, 4.1.2.49, 4.1.2.5
   glycine + acetaldehyde <-> L-allothreonine zwitterion  (intracellular)
   Genes: RCFBP_20607 or RCFBP_21062
   KEGG R06171

14. 5,10-Methylenetetrahydrofolate:glycine hydroxymethyltransferase, EC 2.1.2.1
   (6R)-5,10-methylenetetrahydrofolate + H2O + glycine <-> L-serine + (6S)-5,6,7,8-tetrahydrofolate  (intracellular)
   Genes: RCFBP_20684 or RCFBP_10183
   KEGG R00945

15. O-phospho-L-serine phosphohydrolase, EC 3.1.3.2, 3.1.3.26, 3.1.3.3, 3.1.3.8
   H2O + O-phospho-L-serine <-> L-serine + phosphate  (intracellular)
   Genes: RCFBP_11649
   KEGG R00582

16. L-serine ammonia-lyase, EC 4.2.1.13, 4.3.1.15, 4.3.1.17, 4.3.1.19
   NH4(+) + pyruvate <-> L-serine  (intracellular)
   Genes: RCFBP_10180 or RCFBP_20520 or RCFBP_21034
   KEGG R00220

17. CDP-diacylglycerol:L-serine 3-phosphatidyltransferase, EC 2.7.8.8
   H(+) + CMP + 3-sn-phosphatidyl-L-serine <-> a CDP-diacylglycerol + L-serine  (intracellular)
   Genes: RCFBP_11316
   KEGG R01800

18. L-serine hydro-lyase [adding 1-C-(indol-3-yl)glycerol 3-phosphate; L-tryptophan and glyceraldehyde-3-phosphate-forming], EC 4.2.1.20
   H2O + D-glyceraldehyde 3-phosphate + L-tryptophan zwitterion <-> L-serine + (1S,2R)-1-C-(indol-3-yl)glycerol 3-phosphate(2-)  (intracellular)
   Genes: RCFBP_11403 or RCFBP_11405
   KEGG R02722

19. L-Serine:glyoxylate aminotransferase, EC 2.6.1.45
   L-serine + glyoxylate <-> glycine + 3-hydroxypyruvate  (intracellular)
   Genes: RCFBP_20684
   KEGG R00588

20. L-threonine acetaldehyde-lyase (glycine-forming), EC 4.1.2.48, 4.1.2.5
   glycine + acetaldehyde <-> L-threonine zwitterion  (intracellular)
   Genes: RCFBP_20607 or RCFBP_21062
   KEGG R00751

21. L-threonine ammonia-lyase (2-oxobutanoate-forming), EC 4.3.1.19
   NH4(+) + 2-oxobutanoate <-> L-threonine zwitterion  (intracellular)
   Genes: RCFBP_20520 or RCFBP_21034
   KEGG R00996

22. O-phospho-L-homoserine phosphate-lyase (adding water;L-threonine-forming), EC 4.2.3.1, 4.2.99.2
   O-phosphonato-L-homoserine(2-) + H2O <-> L-threonine zwitterion + phosphate  (intracellular)
   Genes: RCFBP_20098
   KEGG R01466

23. R08557, EC 1.1.1.-, 1.1.1.1, 1.1.99.1
   H(+) + NADH(2-) + betaine aldehyde <-> NAD(+) + choline  (intracellular)
   Genes: RCFBP_10120
   KEGG R08557

24. choline:acceptor 1-oxidoreductase, EC 1.1.99.1
   choline + an oxidized electron acceptor <-> AH2 + betaine aldehyde  (intracellular)
   Genes: RCFBP_10120
   KEGG R01025

25. R08558, EC 1.1.1.-, 1.1.1.1
   H(+) + betaine aldehyde + NADPH <-> NADP(+) + choline  (intracellular)
   Genes: RCFBP_10120
   KEGG R08558

26. 3-Phosphoserine:2-oxoglutarate aminotransferase, EC 2.6.1.52
   2-oxoglutarate + O-phospho-L-serine <-> 3-phospho-hydroxypyruvate + L-glutamate  (intracellular)
   Genes: RCFBP_20578
   KEGG R04173

27. Trimethylaminoacetate:L-homosysteine S-methyltransferase, EC 2.1.1.5
   homocysteine zwitterion + betaine <-> N,N-dimethylglycine zwitterion + L-methionine zwitterion  (intracellular)
   Genes: RCFBP_21197 or RCFBP_21198
   KEGG R02821

Genes: RCFBP_11369, RCFBP_20983, RCFBP_21134, RCFBP_10120, RCFBP_21431, RCFBP_20607, RCFBP_21062, RCFBP_20262, RCFBP_20578, RCFBP_11649, RCFBP_20684, RCFBP_10183, RCFBP_20520, RCFBP_21034, RCFBP_20098, RCFBP_11399, RCFBP_10180, RCFBP_11159, RCFBP_10181, RCFBP_20099, RCFBP_10195, RCFBP_20996, RCFBP_21231, RCFBP_11609, RCFBP_20156, RCFBP_11316, RCFBP_11403, RCFBP_11405, RCFBP_21197, RCFBP_21198

Subsystem: Glycine, serine and threonine metabolism